pcSecKmarx_NG (edkerk/pcSecYeastSpecies): Reactions with no subsystem (part 57 of 119)
Organism: an organism or community that the file does not name
17609 reactions and 738 genes.

10392. r_KLMA_30382_subunit_degradation
   596 ATP + 596 H2O + KLMA 30382 subunit → 596 H+ + 596 ADP + 596 phosphate + 45 L-glycine + 92 L-serine + 61 L-glutamate + 10 L-glutamine + 48 L-aspartate + 19 L-alanine + 10 L-asparagine + 24 L-arginine + 12 L-threonine + L-cysteine + 2 L-tryptophan + 5 L-methionine + 11 L-leucine + 12 L-valine + 13 L-isoleucine + 50 L-lysine + 18 L-proline + 2 L-histidine + 15 L-phenylalanine + 10 L-tyrosine  (cytoplasm)

10393. r_KLMA_30393_subunit_degradation
   1019 ATP + 1019 H2O + KLMA 30393 subunit → 1019 H+ + 1019 ADP + 1019 phosphate + 43 L-glycine + 48 L-serine + 71 L-glutamate + 35 L-glutamine + 59 L-aspartate + 38 L-alanine + 45 L-asparagine + 29 L-arginine + 47 L-threonine + 3 L-cysteine + 7 L-tryptophan + 17 L-methionine + 77 L-leucine + 42 L-valine + 50 L-isoleucine + 93 L-lysine + 27 L-proline + 17 L-histidine + 24 L-phenylalanine + 13 L-tyrosine  (cytoplasm)

10394. r_KLMA_30479_subunit_degradation
   725 ATP + 725 H2O + KLMA 30479 subunit → 725 H+ + 725 ADP + 725 phosphate + 35 L-glycine + 32 L-serine + 42 L-glutamate + 30 L-glutamine + 28 L-aspartate + 39 L-alanine + 30 L-asparagine + 35 L-arginine + 37 L-threonine + 6 L-tryptophan + 8 L-methionine + 59 L-leucine + 33 L-valine + 19 L-isoleucine + 52 L-lysine + 21 L-proline + 18 L-histidine + 15 L-phenylalanine + 20 L-tyrosine  (cytoplasm)

10395. r_KLMA_30507_subunit_degradation
   252 ATP + 252 H2O + KLMA 30507 subunit → 252 H+ + 252 ADP + 252 phosphate + 7 L-glycine + 15 L-serine + 20 L-glutamate + 10 L-glutamine + 8 L-aspartate + 18 L-alanine + 12 L-asparagine + 16 L-arginine + 9 L-threonine + 6 L-methionine + 16 L-leucine + 12 L-valine + 5 L-isoleucine + 26 L-lysine + 7 L-proline + 2 L-histidine + 5 L-phenylalanine + L-tyrosine  (cytoplasm)

10396. r_KLMA_30511_subunit_degradation
   670 ATP + 670 H2O + KLMA 30511 subunit → 670 H+ + 670 ADP + 670 phosphate + 28 L-glycine + 35 L-serine + 42 L-glutamate + 18 L-glutamine + 35 L-aspartate + 29 L-alanine + 21 L-asparagine + 18 L-arginine + 33 L-threonine + 4 L-cysteine + 2 L-tryptophan + 6 L-methionine + 43 L-leucine + 40 L-valine + 25 L-isoleucine + 78 L-lysine + 22 L-proline + 9 L-histidine + 18 L-phenylalanine + 11 L-tyrosine  (cytoplasm)

10397. r_KLMA_30548_subunit_degradation
   633 ATP + 633 H2O + KLMA 30548 subunit → 633 H+ + 633 ADP + 633 phosphate + 28 L-glycine + 32 L-serine + 32 L-glutamate + 20 L-glutamine + 32 L-aspartate + 38 L-alanine + 24 L-asparagine + 33 L-arginine + 28 L-threonine + 5 L-cysteine + L-tryptophan + 15 L-methionine + 52 L-leucine + 27 L-valine + 34 L-isoleucine + 41 L-lysine + 17 L-proline + 6 L-histidine + 14 L-phenylalanine + 9 L-tyrosine  (cytoplasm)

10398. r_KLMA_30549_subunit_degradation
   614 ATP + 614 H2O + KLMA 30549 subunit → 614 H+ + 614 ADP + 614 phosphate + 18 L-glycine + 43 L-serine + 43 L-glutamate + 22 L-glutamine + 34 L-aspartate + 28 L-alanine + 24 L-asparagine + 25 L-arginine + 15 L-threonine + 2 L-cysteine + 10 L-methionine + 38 L-leucine + 26 L-valine + 29 L-isoleucine + 60 L-lysine + 21 L-proline + 18 L-histidine + 12 L-phenylalanine + 6 L-tyrosine  (cytoplasm)

10399. r_KLMA_30656_subunit_degradation
   328 ATP + 328 H2O + KLMA 30656 subunit → 328 H+ + 328 ADP + 328 phosphate + 10 L-glycine + 16 L-serine + 34 L-glutamate + 12 L-glutamine + 18 L-aspartate + 18 L-alanine + 14 L-asparagine + 15 L-arginine + 12 L-threonine + L-tryptophan + 3 L-methionine + 15 L-leucine + 9 L-valine + 7 L-isoleucine + 46 L-lysine + 4 L-proline + 2 L-histidine + 10 L-phenylalanine + 8 L-tyrosine  (cytoplasm)

10400. r_KLMA_40011_subunit_degradation
   393 ATP + 393 H2O + KLMA 40011 subunit → 393 H+ + 393 ADP + 393 phosphate + 13 L-glycine + 26 L-serine + 30 L-glutamate + 22 L-glutamine + 26 L-aspartate + 22 L-alanine + 14 L-asparagine + 16 L-arginine + 10 L-threonine + L-cysteine + 2 L-tryptophan + 8 L-methionine + 19 L-leucine + 14 L-valine + 14 L-isoleucine + 41 L-lysine + 7 L-proline + 5 L-histidine + 9 L-phenylalanine + 5 L-tyrosine  (cytoplasm)

10401. r_KLMA_40012_subunit_degradation
   670 ATP + 670 H2O + KLMA 40012 subunit → 670 H+ + 670 ADP + 670 phosphate + 31 L-glycine + 36 L-serine + 45 L-glutamate + 21 L-glutamine + 35 L-aspartate + 24 L-alanine + 18 L-asparagine + 35 L-arginine + 27 L-threonine + 5 L-cysteine + 8 L-tryptophan + 9 L-methionine + 39 L-leucine + 30 L-valine + 29 L-isoleucine + 59 L-lysine + 26 L-proline + 11 L-histidine + 18 L-phenylalanine + 11 L-tyrosine  (cytoplasm)

10402. r_KLMA_40072_subunit_degradation
   1643 ATP + 1643 H2O + KLMA 40072 subunit → 1643 H+ + 1643 ADP + 1643 phosphate + 58 L-glycine + 97 L-serine + 135 L-glutamate + 50 L-glutamine + 92 L-aspartate + 70 L-alanine + 51 L-asparagine + 73 L-arginine + 63 L-threonine + 10 L-cysteine + 7 L-tryptophan + 30 L-methionine + 92 L-leucine + 91 L-valine + 63 L-isoleucine + 118 L-lysine + 61 L-proline + 22 L-histidine + 51 L-phenylalanine + 31 L-tyrosine  (cytoplasm)

10403. r_KLMA_40168_subunit_degradation
   6388 ATP + 6388 H2O + KLMA 40168 subunit → 6388 H+ + 6388 ADP + 6388 phosphate + 198 L-glycine + 436 L-serine + 452 L-glutamate + 185 L-glutamine + 349 L-aspartate + 264 L-alanine + 279 L-asparagine + 195 L-arginine + 259 L-threonine + 53 L-cysteine + 59 L-tryptophan + 108 L-methionine + 550 L-leucine + 288 L-valine + 314 L-isoleucine + 338 L-lysine + 161 L-proline + 78 L-histidine + 215 L-phenylalanine + 134 L-tyrosine  (cytoplasm)

10404. r_KLMA_40228_subunit_degradation
   2312 ATP + 2312 H2O + KLMA 40228 subunit → 2312 H+ + 2312 ADP + 2312 phosphate + 48 L-glycine + 180 L-serine + 114 L-glutamate + 61 L-glutamine + 95 L-aspartate + 98 L-alanine + 106 L-asparagine + 57 L-arginine + 113 L-threonine + 14 L-cysteine + 10 L-tryptophan + 35 L-methionine + 236 L-leucine + 125 L-valine + 133 L-isoleucine + 134 L-lysine + 47 L-proline + 30 L-histidine + 94 L-phenylalanine + 50 L-tyrosine  (cytoplasm)

10405. r_KLMA_40243_subunit_degradation
   380 ATP + 380 H2O + KLMA 40243 subunit → 380 H+ + 380 ADP + 380 phosphate + 14 L-glycine + 8 L-serine + 30 L-glutamate + 11 L-glutamine + 13 L-aspartate + 9 L-alanine + 21 L-asparagine + 23 L-arginine + 16 L-threonine + L-cysteine + L-tryptophan + 6 L-methionine + 23 L-leucine + 18 L-valine + 19 L-isoleucine + 33 L-lysine + 13 L-proline + 7 L-histidine + 20 L-phenylalanine + 8 L-tyrosine  (cytoplasm)

10406. r_KLMA_40251_subunit_degradation
   503 ATP + 503 H2O + KLMA 40251 subunit → 503 H+ + 503 ADP + 503 phosphate + 10 L-glycine + 41 L-serine + 30 L-glutamate + 14 L-glutamine + 24 L-aspartate + 22 L-alanine + 21 L-asparagine + 9 L-arginine + 27 L-threonine + 2 L-tryptophan + 4 L-methionine + 40 L-leucine + 33 L-valine + 21 L-isoleucine + 52 L-lysine + 14 L-proline + 6 L-histidine + 11 L-phenylalanine + 7 L-tyrosine  (cytoplasm)

10407. r_KLMA_40302_subunit_degradation
   1041 ATP + 1041 H2O + KLMA 40302 subunit → 1041 H+ + 1041 ADP + 1041 phosphate + 40 L-glycine + 64 L-serine + 83 L-glutamate + 16 L-glutamine + 60 L-aspartate + 45 L-alanine + 38 L-asparagine + 42 L-arginine + 40 L-threonine + 5 L-cysteine + 14 L-tryptophan + 12 L-methionine + 65 L-leucine + 46 L-valine + 53 L-isoleucine + 63 L-lysine + 51 L-proline + 21 L-histidine + 23 L-phenylalanine + 21 L-tyrosine  (cytoplasm)

10408. r_KLMA_40328_subunit_degradation
   1579 ATP + 1579 H2O + KLMA 40328 subunit → 1579 H+ + 1579 ADP + 1579 phosphate + 48 L-glycine + 111 L-serine + 92 L-glutamate + 41 L-glutamine + 70 L-aspartate + 91 L-alanine + 61 L-asparagine + 51 L-arginine + 68 L-threonine + 15 L-cysteine + 7 L-tryptophan + 21 L-methionine + 137 L-leucine + 70 L-valine + 89 L-isoleucine + 96 L-lysine + 52 L-proline + 18 L-histidine + 47 L-phenylalanine + 31 L-tyrosine  (cytoplasm)

10409. r_KLMA_40369_subunit_degradation
   534 ATP + 534 H2O + KLMA 40369 subunit → 534 H+ + 534 ADP + 534 phosphate + 26 L-glycine + 30 L-serine + 44 L-glutamate + 13 L-glutamine + 27 L-aspartate + 14 L-alanine + 20 L-asparagine + 20 L-arginine + 17 L-threonine + 5 L-cysteine + 7 L-tryptophan + 7 L-methionine + 39 L-leucine + 30 L-valine + 24 L-isoleucine + 41 L-lysine + 9 L-proline + 15 L-histidine + 14 L-phenylalanine + 10 L-tyrosine  (cytoplasm)

10410. r_KLMA_40375_subunit_degradation
   367 ATP + 367 H2O + KLMA 40375 subunit → 367 H+ + 367 ADP + 367 phosphate + 13 L-glycine + 15 L-serine + 21 L-glutamate + 19 L-glutamine + 16 L-aspartate + 17 L-alanine + 11 L-asparagine + 25 L-arginine + 17 L-threonine + L-cysteine + L-tryptophan + 4 L-methionine + 30 L-leucine + 20 L-valine + 12 L-isoleucine + 17 L-lysine + 15 L-proline + 9 L-histidine + 13 L-phenylalanine + 8 L-tyrosine  (cytoplasm)

10411. r_KLMA_40422_subunit_degradation
   577 ATP + 577 H2O + KLMA 40422 subunit → 577 H+ + 577 ADP + 577 phosphate + 25 L-glycine + 49 L-serine + 23 L-glutamate + 12 L-glutamine + 35 L-aspartate + 22 L-alanine + 24 L-asparagine + 21 L-arginine + 27 L-threonine + 4 L-cysteine + 6 L-tryptophan + 6 L-methionine + 45 L-leucine + 36 L-valine + 26 L-isoleucine + 33 L-lysine + 14 L-proline + 10 L-histidine + 10 L-phenylalanine + 17 L-tyrosine  (cytoplasm)

10412. r_KLMA_40430_subunit_degradation
   565 ATP + 565 H2O + KLMA 40430 subunit → 565 H+ + 565 ADP + 565 phosphate + 26 L-glycine + 26 L-serine + 31 L-glutamate + 20 L-glutamine + 19 L-aspartate + 38 L-alanine + 12 L-asparagine + 30 L-arginine + 32 L-threonine + 6 L-cysteine + 2 L-tryptophan + 13 L-methionine + 40 L-leucine + 30 L-valine + 33 L-isoleucine + 32 L-lysine + 18 L-proline + 8 L-histidine + 14 L-phenylalanine + 6 L-tyrosine  (cytoplasm)

10413. r_KLMA_40431_subunit_degradation
   252 ATP + 252 H2O + KLMA 40431 subunit → 252 H+ + 252 ADP + 252 phosphate + 10 L-glycine + 23 L-serine + 11 L-glutamate + 18 L-glutamine + 17 L-aspartate + 6 L-alanine + 12 L-asparagine + 9 L-arginine + 7 L-threonine + L-tryptophan + 4 L-methionine + 12 L-leucine + 9 L-valine + 12 L-isoleucine + 30 L-lysine + 3 L-proline + 4 L-histidine + 7 L-phenylalanine  (cytoplasm)

10414. r_KLMA_40435_subunit_degradation
   347 ATP + 347 H2O + KLMA 40435 subunit → 347 H+ + 347 ADP + 347 phosphate + 22 L-glycine + 25 L-serine + 36 L-glutamate + 11 L-glutamine + 11 L-aspartate + 24 L-alanine + 7 L-asparagine + 11 L-arginine + 15 L-threonine + 2 L-cysteine + L-tryptophan + 7 L-methionine + 25 L-leucine + 18 L-valine + 14 L-isoleucine + 14 L-lysine + 3 L-proline + 5 L-histidine + 8 L-phenylalanine + 9 L-tyrosine  (cytoplasm)

10415. r_KLMA_40500_subunit_degradation
   1004 ATP + 1004 H2O + KLMA 40500 subunit → 1004 H+ + 1004 ADP + 1004 phosphate + 21 L-glycine + 69 L-serine + 58 L-glutamate + 34 L-glutamine + 43 L-aspartate + 34 L-alanine + 37 L-asparagine + 26 L-arginine + 60 L-threonine + 10 L-cysteine + 5 L-tryptophan + 16 L-methionine + 108 L-leucine + 48 L-valine + 51 L-isoleucine + 55 L-lysine + 41 L-proline + 12 L-histidine + 23 L-phenylalanine + 23 L-tyrosine  (cytoplasm)

10416. r_KLMA_40503_subunit_degradation
   708 ATP + 708 H2O + KLMA 40503 subunit → 708 H+ + 708 ADP + 708 phosphate + 17 L-glycine + 56 L-serine + 46 L-glutamate + 26 L-glutamine + 40 L-aspartate + 24 L-alanine + 42 L-asparagine + 16 L-arginine + 30 L-threonine + 3 L-cysteine + 7 L-tryptophan + 6 L-methionine + 51 L-leucine + 39 L-valine + 44 L-isoleucine + 43 L-lysine + 16 L-proline + 8 L-histidine + 22 L-phenylalanine + 10 L-tyrosine  (cytoplasm)

10417. r_KLMA_40522_SP_degradation
   27 ATP + 27 H2O + KLMA 40522 sp → 27 H+ + 27 ADP + 27 phosphate + L-glycine + L-serine + 2 L-aspartate + 2 L-alanine + 2 L-arginine + 3 L-threonine + L-methionine + L-leucine + L-valine + L-isoleucine + 4 L-lysine + L-proline + L-phenylalanine  (cytoplasm)

10418. r_KLMA_40546_subunit_degradation
   235 ATP + 235 H2O + KLMA 40546 subunit → 235 H+ + 235 ADP + 235 phosphate + 12 L-glycine + 10 L-serine + 10 L-glutamate + 7 L-glutamine + 10 L-aspartate + 12 L-alanine + 5 L-asparagine + 9 L-arginine + 10 L-threonine + L-cysteine + L-tryptophan + 7 L-methionine + 17 L-leucine + 17 L-valine + 9 L-isoleucine + 13 L-lysine + 8 L-proline + 7 L-histidine + 9 L-phenylalanine + 8 L-tyrosine  (cytoplasm)

10419. r_KLMA_40555_subunit_degradation
   1523 ATP + 1523 H2O + KLMA 40555 subunit → 1523 H+ + 1523 ADP + 1523 phosphate + 70 L-glycine + 74 L-serine + 127 L-glutamate + 35 L-glutamine + 91 L-aspartate + 67 L-alanine + 48 L-asparagine + 67 L-arginine + 66 L-threonine + 5 L-cysteine + 11 L-tryptophan + 30 L-methionine + 89 L-leucine + 52 L-valine + 65 L-isoleucine + 128 L-lysine + 48 L-proline + 21 L-histidine + 49 L-phenylalanine + 30 L-tyrosine  (cytoplasm)

10420. r_KLMA_40579_subunit_degradation
   585 ATP + 585 H2O + KLMA 40579 subunit → 585 H+ + 585 ADP + 585 phosphate + 11 L-glycine + 27 L-serine + 31 L-glutamate + 23 L-glutamine + 30 L-aspartate + 17 L-alanine + 37 L-asparagine + 23 L-arginine + 19 L-threonine + 5 L-cysteine + 4 L-tryptophan + 9 L-methionine + 54 L-leucine + 20 L-valine + 32 L-isoleucine + 42 L-lysine + 11 L-proline + 9 L-histidine + 17 L-phenylalanine + 30 L-tyrosine  (cytoplasm)

10421. r_KLMA_40607_subunit_degradation
   92 ATP + 92 H2O + KLMA 40607 subunit → 92 H+ + 92 ADP + 92 phosphate + L-glycine + 3 L-serine + 2 L-glutamate + 2 L-glutamine + L-aspartate + 9 L-alanine + 2 L-asparagine + 7 L-arginine + 7 L-threonine + 3 L-methionine + 5 L-leucine + 8 L-valine + 3 L-isoleucine + 11 L-lysine + 3 L-proline + 2 L-histidine + 2 L-phenylalanine + L-tyrosine  (cytoplasm)

10422. r_KLMA_40619_subunit_degradation
   998 ATP + 998 H2O + KLMA 40619 subunit → 998 H+ + 998 ADP + 998 phosphate + 39 L-glycine + 51 L-serine + 65 L-glutamate + 30 L-glutamine + 43 L-aspartate + 52 L-alanine + 30 L-asparagine + 47 L-arginine + 37 L-threonine + 7 L-cysteine + 3 L-tryptophan + 21 L-methionine + 75 L-leucine + 51 L-valine + 43 L-isoleucine + 55 L-lysine + 40 L-proline + 21 L-histidine + 30 L-phenylalanine + 29 L-tyrosine  (cytoplasm)

10423. r_KLMA_50045_subunit_degradation
   921 ATP + 921 H2O + KLMA 50045 subunit → 921 H+ + 921 ADP + 921 phosphate + 19 L-glycine + 56 L-serine + 62 L-glutamate + 28 L-glutamine + 47 L-aspartate + 45 L-alanine + 40 L-asparagine + 30 L-arginine + 40 L-threonine + 5 L-cysteine + 6 L-tryptophan + 14 L-methionine + 67 L-leucine + 42 L-valine + 43 L-isoleucine + 73 L-lysine + 25 L-proline + 13 L-histidine + 36 L-phenylalanine + 19 L-tyrosine  (cytoplasm)

10424. r_KLMA_50057_subunit_degradation
   1389 ATP + 1389 H2O + KLMA 50057 subunit → 1389 H+ + 1389 ADP + 1389 phosphate + 60 L-glycine + 61 L-serine + 97 L-glutamate + 34 L-glutamine + 61 L-aspartate + 74 L-alanine + 40 L-asparagine + 59 L-arginine + 52 L-threonine + 11 L-cysteine + 8 L-tryptophan + 31 L-methionine + 94 L-leucine + 77 L-valine + 82 L-isoleucine + 86 L-lysine + 45 L-proline + 25 L-histidine + 45 L-phenylalanine + 28 L-tyrosine  (cytoplasm)

10425. r_KLMA_50085_subunit_degradation
   742 ATP + 742 H2O + KLMA 50085 subunit → 742 H+ + 742 ADP + 742 phosphate + 41 L-glycine + 51 L-serine + 37 L-glutamate + 29 L-glutamine + 56 L-aspartate + 26 L-alanine + 33 L-asparagine + 26 L-arginine + 37 L-threonine + 7 L-cysteine + 10 L-tryptophan + 9 L-methionine + 42 L-leucine + 31 L-valine + 35 L-isoleucine + 30 L-lysine + 18 L-proline + 15 L-histidine + 18 L-phenylalanine + 21 L-tyrosine  (cytoplasm)

10426. r_KLMA_50119_subunit_degradation
   391 ATP + 391 H2O + KLMA 50119 subunit → 391 H+ + 391 ADP + 391 phosphate + 10 L-glycine + 17 L-serine + 45 L-glutamate + 14 L-glutamine + 25 L-aspartate + 20 L-alanine + 13 L-asparagine + 19 L-arginine + 10 L-threonine + 5 L-cysteine + 6 L-tryptophan + 8 L-methionine + 22 L-leucine + 18 L-valine + 11 L-isoleucine + 31 L-lysine + 7 L-proline + 6 L-histidine + 5 L-phenylalanine + 10 L-tyrosine  (cytoplasm)

10427. r_KLMA_50186_subunit_degradation
   2600 ATP + 2600 H2O + KLMA 50186 subunit → 2600 H+ + 2600 ADP + 2600 phosphate + 84 L-glycine + 185 L-serine + 119 L-glutamate + 82 L-glutamine + 121 L-aspartate + 99 L-alanine + 116 L-asparagine + 90 L-arginine + 105 L-threonine + 34 L-cysteine + 21 L-tryptophan + 53 L-methionine + 221 L-leucine + 100 L-valine + 121 L-isoleucine + 172 L-lysine + 81 L-proline + 38 L-histidine + 94 L-phenylalanine + 65 L-tyrosine  (cytoplasm)

10428. r_KLMA_50194_SP_degradation
   27 ATP + 27 H2O + KLMA 50194 sp → 27 H+ + 27 ADP + 27 phosphate + 2 L-serine + 2 L-glutamine + L-aspartate + 2 L-asparagine + L-arginine + L-threonine + L-methionine + L-valine + 3 L-isoleucine + 4 L-lysine + L-histidine + 2 L-phenylalanine  (cytoplasm)

10429. r_KLMA_50208_subunit_degradation
   1391 ATP + 1391 H2O + KLMA 50208 subunit → 1391 H+ + 1391 ADP + 1391 phosphate + 47 L-glycine + 103 L-serine + 122 L-glutamate + 38 L-glutamine + 100 L-aspartate + 60 L-alanine + 56 L-asparagine + 34 L-arginine + 50 L-threonine + 2 L-cysteine + 10 L-tryptophan + 25 L-methionine + 107 L-leucine + 41 L-valine + 54 L-isoleucine + 117 L-lysine + 27 L-proline + 10 L-histidine + 40 L-phenylalanine + 28 L-tyrosine  (cytoplasm)

10430. r_KLMA_50291_subunit_degradation
   2254 ATP + 2254 H2O + KLMA 50291 subunit → 2254 H+ + 2254 ADP + 2254 phosphate + 86 L-glycine + 156 L-serine + 143 L-glutamate + 61 L-glutamine + 130 L-aspartate + 95 L-alanine + 89 L-asparagine + 55 L-arginine + 95 L-threonine + 11 L-cysteine + 10 L-tryptophan + 23 L-methionine + 145 L-leucine + 146 L-valine + 122 L-isoleucine + 185 L-lysine + 48 L-proline + 29 L-histidine + 72 L-phenylalanine + 34 L-tyrosine  (cytoplasm)

10431. r_KLMA_50311_subunit_degradation
   670 ATP + 670 H2O + KLMA 50311 subunit → 670 H+ + 670 ADP + 670 phosphate + 26 L-glycine + 37 L-serine + 52 L-glutamate + 20 L-glutamine + 34 L-aspartate + 39 L-alanine + 23 L-asparagine + 18 L-arginine + 17 L-threonine + 3 L-cysteine + 2 L-tryptophan + 7 L-methionine + 55 L-leucine + 25 L-valine + 29 L-isoleucine + 74 L-lysine + 15 L-proline + 9 L-histidine + 17 L-phenylalanine + 15 L-tyrosine  (cytoplasm)

10432. r_KLMA_50356_subunit_degradation
   956 ATP + 956 H2O + KLMA 50356 subunit → 956 H+ + 956 ADP + 956 phosphate + 44 L-glycine + 61 L-serine + 46 L-glutamate + 25 L-glutamine + 53 L-aspartate + 30 L-alanine + 40 L-asparagine + 32 L-arginine + 50 L-threonine + 15 L-cysteine + 16 L-tryptophan + 15 L-methionine + 71 L-leucine + 62 L-valine + 45 L-isoleucine + 56 L-lysine + 19 L-proline + 13 L-histidine + 29 L-phenylalanine + 15 L-tyrosine  (cytoplasm)

10433. r_KLMA_50378_subunit_degradation
   687 ATP + 687 H2O + KLMA 50378 subunit → 687 H+ + 687 ADP + 687 phosphate + 29 L-glycine + 40 L-serine + 43 L-glutamate + 28 L-glutamine + 32 L-aspartate + 56 L-alanine + 26 L-asparagine + 32 L-arginine + 27 L-threonine + 2 L-cysteine + 5 L-tryptophan + 8 L-methionine + 48 L-leucine + 28 L-valine + 25 L-isoleucine + 50 L-lysine + 23 L-proline + 2 L-histidine + 13 L-phenylalanine + 13 L-tyrosine  (cytoplasm)

10434. r_KLMA_50385_subunit_degradation
   315 ATP + 315 H2O + KLMA 50385 subunit → 315 H+ + 315 ADP + 315 phosphate + 12 L-glycine + 18 L-serine + 28 L-glutamate + 11 L-glutamine + 19 L-aspartate + 11 L-alanine + 14 L-asparagine + 17 L-arginine + 7 L-threonine + 3 L-tryptophan + 6 L-methionine + 14 L-leucine + 16 L-valine + 11 L-isoleucine + 35 L-lysine + 4 L-proline + 3 L-histidine + 6 L-phenylalanine + 9 L-tyrosine  (cytoplasm)

10435. r_KLMA_50424_subunit_degradation
   1569 ATP + 1569 H2O + KLMA 50424 subunit → 1569 H+ + 1569 ADP + 1569 phosphate + 52 L-glycine + 116 L-serine + 92 L-glutamate + 48 L-glutamine + 53 L-aspartate + 59 L-alanine + 62 L-asparagine + 34 L-arginine + 63 L-threonine + 16 L-cysteine + 8 L-tryptophan + 18 L-methionine + 142 L-leucine + 74 L-valine + 65 L-isoleucine + 110 L-lysine + 52 L-proline + 24 L-histidine + 73 L-phenylalanine + 47 L-tyrosine  (cytoplasm)

10436. r_KLMA_50430_subunit_degradation
   1166 ATP + 1166 H2O + KLMA 50430 subunit → 1166 H+ + 1166 ADP + 1166 phosphate + 52 L-glycine + 65 L-serine + 86 L-glutamate + 48 L-glutamine + 76 L-aspartate + 69 L-alanine + 36 L-asparagine + 49 L-arginine + 35 L-threonine + 2 L-cysteine + 3 L-tryptophan + 20 L-methionine + 75 L-leucine + 54 L-valine + 34 L-isoleucine + 97 L-lysine + 31 L-proline + 9 L-histidine + 46 L-phenylalanine + 11 L-tyrosine  (cytoplasm)

10437. r_KLMA_50445_subunit_degradation
   785 ATP + 785 H2O + KLMA 50445 subunit → 785 H+ + 785 ADP + 785 phosphate + 25 L-glycine + 36 L-serine + 69 L-glutamate + 28 L-glutamine + 50 L-aspartate + 38 L-alanine + 24 L-asparagine + 28 L-arginine + 22 L-threonine + 4 L-cysteine + 4 L-tryptophan + 8 L-methionine + 57 L-leucine + 35 L-valine + 29 L-isoleucine + 70 L-lysine + 25 L-proline + 8 L-histidine + 22 L-phenylalanine + 23 L-tyrosine  (cytoplasm)

10438. r_KLMA_50487_subunit_degradation
   1216 ATP + 1216 H2O + KLMA 50487 subunit → 1216 H+ + 1216 ADP + 1216 phosphate + 55 L-glycine + 78 L-serine + 68 L-glutamate + 34 L-glutamine + 67 L-aspartate + 47 L-alanine + 38 L-asparagine + 36 L-arginine + 56 L-threonine + 13 L-cysteine + 19 L-tryptophan + 19 L-methionine + 97 L-leucine + 75 L-valine + 55 L-isoleucine + 85 L-lysine + 20 L-proline + 20 L-histidine + 38 L-phenylalanine + 17 L-tyrosine  (cytoplasm)

10439. r_KLMA_50559_subunit_degradation
   196 ATP + 196 H2O + KLMA 50559 subunit → 196 H+ + 196 ADP + 196 phosphate + 13 L-glycine + 7 L-serine + 7 L-glutamate + 7 L-glutamine + 8 L-aspartate + 5 L-alanine + 5 L-asparagine + 7 L-arginine + 12 L-threonine + 4 L-cysteine + 2 L-methionine + 14 L-leucine + 9 L-valine + 9 L-isoleucine + 25 L-lysine + 4 L-proline + 5 L-histidine + 4 L-phenylalanine + 5 L-tyrosine  (cytoplasm)

10440. r_KLMA_60062_subunit_degradation
   237 ATP + 237 H2O + KLMA 60062 subunit → 237 H+ + 237 ADP + 237 phosphate + 5 L-glycine + 8 L-serine + 8 L-glutamate + 10 L-glutamine + 14 L-aspartate + 8 L-alanine + 6 L-asparagine + 15 L-arginine + 11 L-threonine + 2 L-cysteine + 2 L-tryptophan + 6 L-methionine + 20 L-leucine + 14 L-valine + 9 L-isoleucine + 18 L-lysine + 5 L-proline + 9 L-histidine + 5 L-phenylalanine + 9 L-tyrosine  (cytoplasm)

10441. r_KLMA_60122_subunit_degradation
   3244 ATP + 3244 H2O + KLMA 60122 subunit → 3244 H+ + 3244 ADP + 3244 phosphate + 74 L-glycine + 229 L-serine + 175 L-glutamate + 96 L-glutamine + 148 L-aspartate + 126 L-alanine + 136 L-asparagine + 125 L-arginine + 126 L-threonine + 27 L-cysteine + 19 L-tryptophan + 51 L-methionine + 323 L-leucine + 150 L-valine + 175 L-isoleucine + 174 L-lysine + 76 L-proline + 47 L-histidine + 124 L-phenylalanine + 96 L-tyrosine  (cytoplasm)

10442. r_KLMA_60136_subunit_degradation
   379 ATP + 379 H2O + KLMA 60136 subunit → 379 H+ + 379 ADP + 379 phosphate + 13 L-glycine + 19 L-serine + 22 L-glutamate + 12 L-glutamine + 15 L-aspartate + 15 L-alanine + 19 L-asparagine + 19 L-arginine + 13 L-threonine + 2 L-cysteine + 2 L-tryptophan + 8 L-methionine + 28 L-leucine + 13 L-valine + 18 L-isoleucine + 27 L-lysine + 15 L-proline + 9 L-histidine + 14 L-phenylalanine + 10 L-tyrosine  (cytoplasm)

10443. r_KLMA_60153_subunit_degradation
   2194 ATP + 2194 H2O + KLMA 60153 subunit → 2194 H+ + 2194 ADP + 2194 phosphate + 45 L-glycine + 153 L-serine + 99 L-glutamate + 65 L-glutamine + 86 L-aspartate + 82 L-alanine + 121 L-asparagine + 45 L-arginine + 98 L-threonine + 21 L-cysteine + 25 L-tryptophan + 36 L-methionine + 227 L-leucine + 111 L-valine + 131 L-isoleucine + 126 L-lysine + 42 L-proline + 31 L-histidine + 84 L-phenylalanine + 61 L-tyrosine  (cytoplasm)

10444. r_KLMA_60172_subunit_degradation
   570 ATP + 570 H2O + KLMA 60172 subunit → 570 H+ + 570 ADP + 570 phosphate + 21 L-glycine + 42 L-serine + 65 L-glutamate + 23 L-glutamine + 29 L-aspartate + 35 L-alanine + 10 L-asparagine + 28 L-arginine + 10 L-threonine + 3 L-tryptophan + 7 L-methionine + 31 L-leucine + 22 L-valine + 12 L-isoleucine + 77 L-lysine + 12 L-proline + 4 L-histidine + 6 L-phenylalanine + 3 L-tyrosine  (cytoplasm)

10445. r_KLMA_60179_subunit_degradation
   956 ATP + 956 H2O + KLMA 60179 subunit → 956 H+ + 956 ADP + 956 phosphate + 52 L-glycine + 48 L-serine + 54 L-glutamate + 31 L-glutamine + 39 L-aspartate + 63 L-alanine + 17 L-asparagine + 60 L-arginine + 36 L-threonine + 11 L-cysteine + 5 L-tryptophan + 14 L-methionine + 78 L-leucine + 71 L-valine + 32 L-isoleucine + 46 L-lysine + 28 L-proline + 10 L-histidine + 24 L-phenylalanine + 18 L-tyrosine  (cytoplasm)

10446. r_KLMA_60197_subunit_degradation
   425 ATP + 425 H2O + KLMA 60197 subunit → 425 H+ + 425 ADP + 425 phosphate + 10 L-glycine + 15 L-serine + 27 L-glutamate + 18 L-glutamine + 27 L-aspartate + 17 L-alanine + 9 L-asparagine + 15 L-arginine + 14 L-threonine + 6 L-cysteine + 8 L-tryptophan + 6 L-methionine + 35 L-leucine + 15 L-valine + 20 L-isoleucine + 35 L-lysine + 11 L-proline + 16 L-histidine + 14 L-phenylalanine + 10 L-tyrosine  (cytoplasm)

10447. r_KLMA_60232_subunit_degradation
   305 ATP + 305 H2O + KLMA 60232 subunit → 305 H+ + 305 ADP + 305 phosphate + 13 L-glycine + 26 L-serine + 24 L-glutamate + 10 L-glutamine + 17 L-aspartate + 17 L-alanine + 8 L-asparagine + 9 L-arginine + 7 L-threonine + 6 L-methionine + 14 L-leucine + 13 L-valine + 11 L-isoleucine + 36 L-lysine + 5 L-proline + 5 L-histidine + 9 L-phenylalanine + 6 L-tyrosine  (cytoplasm)

10448. r_KLMA_60277_subunit_degradation
   1275 ATP + 1275 H2O + KLMA 60277 subunit → 1275 H+ + 1275 ADP + 1275 phosphate + 54 L-glycine + 78 L-serine + 82 L-glutamate + 39 L-glutamine + 64 L-aspartate + 70 L-alanine + 47 L-asparagine + 56 L-arginine + 44 L-threonine + 3 L-cysteine + 4 L-tryptophan + 22 L-methionine + 94 L-leucine + 57 L-valine + 44 L-isoleucine + 113 L-lysine + 34 L-proline + 14 L-histidine + 41 L-phenylalanine + 22 L-tyrosine  (cytoplasm)

10449. r_KLMA_60396_subunit_degradation
   886 ATP + 886 H2O + KLMA 60396 subunit → 886 H+ + 886 ADP + 886 phosphate + 36 L-glycine + 50 L-serine + 90 L-glutamate + 20 L-glutamine + 41 L-aspartate + 52 L-alanine + 27 L-asparagine + 52 L-arginine + 29 L-threonine + 5 L-cysteine + 3 L-tryptophan + 13 L-methionine + 48 L-leucine + 42 L-valine + 31 L-isoleucine + 77 L-lysine + 21 L-proline + 8 L-histidine + 27 L-phenylalanine + 11 L-tyrosine  (cytoplasm)

10450. r_KLMA_70039_subunit_degradation
   217 ATP + 217 H2O + KLMA 70039 subunit → 217 H+ + 217 ADP + 217 phosphate + 7 L-glycine + 8 L-serine + 15 L-glutamate + 13 L-glutamine + 8 L-aspartate + 12 L-alanine + 6 L-asparagine + 8 L-arginine + 12 L-threonine + 2 L-cysteine + 3 L-methionine + 16 L-leucine + 14 L-valine + 5 L-isoleucine + 18 L-lysine + 5 L-proline + 5 L-histidine + 2 L-phenylalanine + 9 L-tyrosine  (cytoplasm)

10451. r_KLMA_70047_subunit_degradation
   187 ATP + 187 H2O + KLMA 70047 subunit → 187 H+ + 187 ADP + 187 phosphate + 5 L-glycine + 2 L-serine + 18 L-glutamate + 9 L-glutamine + 6 L-aspartate + 8 L-alanine + 4 L-asparagine + 13 L-arginine + 6 L-threonine + 3 L-methionine + 12 L-leucine + 5 L-valine + 6 L-isoleucine + 35 L-lysine + 4 L-proline + 3 L-histidine + 2 L-phenylalanine + 4 L-tyrosine  (cytoplasm)

10452. r_KLMA_70068_SP_degradation
   27 ATP + 27 H2O + KLMA 70068 sp → 27 H+ + 27 ADP + 27 phosphate + L-glycine + 2 L-serine + L-aspartate + L-alanine + L-asparagine + 2 L-arginine + 3 L-methionine + 2 L-leucine + L-valine + 3 L-isoleucine + L-lysine + L-histidine + 2 L-phenylalanine  (cytoplasm)

10453. r_KLMA_70197_subunit_degradation
   669 ATP + 669 H2O + KLMA 70197 subunit → 669 H+ + 669 ADP + 669 phosphate + 37 L-glycine + 46 L-serine + 23 L-glutamate + 14 L-glutamine + 34 L-aspartate + 29 L-alanine + 21 L-asparagine + 25 L-arginine + 38 L-threonine + 13 L-cysteine + 16 L-tryptophan + 11 L-methionine + 46 L-leucine + 36 L-valine + 24 L-isoleucine + 41 L-lysine + 22 L-proline + 17 L-histidine + 12 L-phenylalanine + 11 L-tyrosine  (cytoplasm)

10454. r_KLMA_70235_subunit_degradation
   1076 ATP + 1076 H2O + KLMA 70235 subunit → 1076 H+ + 1076 ADP + 1076 phosphate + 35 L-glycine + 58 L-serine + 90 L-glutamate + 41 L-glutamine + 57 L-aspartate + 47 L-alanine + 38 L-asparagine + 44 L-arginine + 33 L-threonine + 4 L-cysteine + 4 L-tryptophan + 15 L-methionine + 79 L-leucine + 35 L-valine + 49 L-isoleucine + 99 L-lysine + 31 L-proline + 14 L-histidine + 36 L-phenylalanine + 20 L-tyrosine  (cytoplasm)

10455. r_KLMA_70238_subunit_degradation
   791 ATP + 791 H2O + KLMA 70238 subunit → 791 H+ + 791 ADP + 791 phosphate + 27 L-glycine + 43 L-serine + 103 L-glutamate + 24 L-glutamine + 64 L-aspartate + 37 L-alanine + 30 L-asparagine + 29 L-arginine + 22 L-threonine + 2 L-cysteine + 3 L-tryptophan + 12 L-methionine + 43 L-leucine + 27 L-valine + 22 L-isoleucine + 72 L-lysine + 10 L-proline + 5 L-histidine + 16 L-phenylalanine + 19 L-tyrosine  (cytoplasm)

10456. r_KLMA_70282_subunit_degradation
   678 ATP + 678 H2O + KLMA 70282 subunit → 678 H+ + 678 ADP + 678 phosphate + 10 L-glycine + 50 L-serine + 39 L-glutamate + 21 L-glutamine + 22 L-aspartate + 21 L-alanine + 35 L-asparagine + 15 L-arginine + 22 L-threonine + 6 L-cysteine + 9 L-tryptophan + 13 L-methionine + 72 L-leucine + 23 L-valine + 29 L-isoleucine + 39 L-lysine + 24 L-proline + 14 L-histidine + 33 L-phenylalanine + 26 L-tyrosine  (cytoplasm)

10457. r_KLMA_70284_subunit_degradation
   325 ATP + 325 H2O + KLMA 70284 subunit → 325 H+ + 325 ADP + 325 phosphate + 6 L-glycine + 33 L-serine + 32 L-glutamate + 7 L-glutamine + 25 L-aspartate + 20 L-alanine + 9 L-asparagine + 12 L-arginine + 8 L-threonine + 3 L-methionine + 17 L-leucine + 18 L-valine + 11 L-isoleucine + 39 L-lysine + 3 L-proline + 2 L-histidine + 5 L-phenylalanine + L-tyrosine  (cytoplasm)

10458. r_KLMA_70290_subunit_degradation
   777 ATP + 777 H2O + KLMA 70290 subunit → 777 H+ + 777 ADP + 777 phosphate + 39 L-glycine + 48 L-serine + 56 L-glutamate + 21 L-glutamine + 43 L-aspartate + 41 L-alanine + 31 L-asparagine + 35 L-arginine + 31 L-threonine + 7 L-cysteine + 9 L-tryptophan + 6 L-methionine + 39 L-leucine + 36 L-valine + 42 L-isoleucine + 52 L-lysine + 19 L-proline + 6 L-histidine + 20 L-phenylalanine + 18 L-tyrosine  (cytoplasm)

10459. r_KLMA_70362_subunit_degradation
   1314 ATP + 1314 H2O + KLMA 70362 subunit → 1314 H+ + 1314 ADP + 1314 phosphate + 39 L-glycine + 80 L-serine + 121 L-glutamate + 39 L-glutamine + 100 L-aspartate + 61 L-alanine + 52 L-asparagine + 28 L-arginine + 43 L-threonine + 2 L-cysteine + 5 L-tryptophan + 14 L-methionine + 107 L-leucine + 46 L-valine + 43 L-isoleucine + 109 L-lysine + 33 L-proline + 16 L-histidine + 44 L-phenylalanine + 30 L-tyrosine  (cytoplasm)

10460. r_KLMA_70380_subunit_degradation
   504 ATP + 504 H2O + KLMA 70380 subunit → 504 H+ + 504 ADP + 504 phosphate + 17 L-glycine + 29 L-serine + 28 L-glutamate + 12 L-glutamine + 25 L-aspartate + 23 L-alanine + 22 L-asparagine + 20 L-arginine + 25 L-threonine + 6 L-cysteine + 4 L-tryptophan + 7 L-methionine + 42 L-leucine + 20 L-valine + 23 L-isoleucine + 34 L-lysine + 10 L-proline + 7 L-histidine + 21 L-phenylalanine + 14 L-tyrosine  (cytoplasm)

10461. r_KLMA_70414_subunit_degradation
   339 ATP + 339 H2O + KLMA 70414 subunit → 339 H+ + 339 ADP + 339 phosphate + 18 L-glycine + 14 L-serine + 21 L-glutamate + 12 L-glutamine + 7 L-aspartate + 16 L-alanine + 9 L-asparagine + 18 L-arginine + 14 L-threonine + L-cysteine + 3 L-tryptophan + 8 L-methionine + 17 L-leucine + 22 L-valine + 14 L-isoleucine + 38 L-lysine + 12 L-proline + 7 L-histidine + 6 L-phenylalanine + 5 L-tyrosine  (cytoplasm)

10462. r_KLMA_70415_subunit_degradation
   370 ATP + 370 H2O + KLMA 70415 subunit → 370 H+ + 370 ADP + 370 phosphate + 21 L-glycine + 32 L-serine + 37 L-glutamate + 11 L-glutamine + 12 L-aspartate + 26 L-alanine + 11 L-asparagine + 24 L-arginine + 10 L-threonine + 2 L-tryptophan + 9 L-methionine + 17 L-leucine + 12 L-valine + 9 L-isoleucine + 29 L-lysine + 8 L-proline + 4 L-histidine + 7 L-phenylalanine + 5 L-tyrosine  (cytoplasm)

10463. r_KLMA_70417_subunit_degradation
   878 ATP + 878 H2O + KLMA 70417 subunit → 878 H+ + 878 ADP + 878 phosphate + 25 L-glycine + 53 L-serine + 55 L-glutamate + 28 L-glutamine + 42 L-aspartate + 34 L-alanine + 33 L-asparagine + 38 L-arginine + 27 L-threonine + 9 L-cysteine + 7 L-tryptophan + 17 L-methionine + 72 L-leucine + 47 L-valine + 38 L-isoleucine + 58 L-lysine + 23 L-proline + 15 L-histidine + 34 L-phenylalanine + 22 L-tyrosine  (cytoplasm)

10464. r_KLMA_70445_subunit_degradation
   269 ATP + 269 H2O + KLMA 70445 subunit → 269 H+ + 269 ADP + 269 phosphate + 9 L-glycine + 15 L-serine + 21 L-glutamate + 10 L-glutamine + 9 L-aspartate + 13 L-alanine + 9 L-asparagine + 20 L-arginine + 12 L-threonine + 2 L-methionine + 16 L-leucine + 10 L-valine + 11 L-isoleucine + 39 L-lysine + 4 L-proline + 2 L-histidine + 4 L-phenylalanine + 2 L-tyrosine  (cytoplasm)

10465. r_KLMA_70449_subunit_degradation
   776 ATP + 776 H2O + KLMA 70449 subunit → 776 H+ + 776 ADP + 776 phosphate + 27 L-glycine + 49 L-serine + 36 L-glutamate + 24 L-glutamine + 39 L-aspartate + 32 L-alanine + 23 L-asparagine + 31 L-arginine + 35 L-threonine + 5 L-cysteine + 6 L-tryptophan + 13 L-methionine + 56 L-leucine + 35 L-valine + 53 L-isoleucine + 55 L-lysine + 26 L-proline + 9 L-histidine + 28 L-phenylalanine + 16 L-tyrosine  (cytoplasm)

10466. r_KLMA_80023_subunit_degradation
   721 ATP + 721 H2O + KLMA 80023 subunit → 721 H+ + 721 ADP + 721 phosphate + 48 L-glycine + 25 L-serine + 42 L-glutamate + 15 L-glutamine + 39 L-aspartate + 32 L-alanine + 22 L-asparagine + 19 L-arginine + 36 L-threonine + 3 L-cysteine + 12 L-tryptophan + 15 L-methionine + 49 L-leucine + 19 L-valine + 34 L-isoleucine + 41 L-lysine + 35 L-proline + 13 L-histidine + 29 L-phenylalanine + 28 L-tyrosine  (cytoplasm)

10467. r_KLMA_80030_subunit_degradation
   366 ATP + 366 H2O + KLMA 80030 subunit → 366 H+ + 366 ADP + 366 phosphate + 14 L-glycine + 22 L-serine + 25 L-glutamate + 16 L-glutamine + 11 L-aspartate + 32 L-alanine + 17 L-asparagine + 21 L-arginine + 11 L-threonine + 4 L-cysteine + 9 L-methionine + 16 L-leucine + 20 L-valine + 4 L-isoleucine + 31 L-lysine + 11 L-proline + 6 L-histidine + 5 L-phenylalanine + 8 L-tyrosine  (cytoplasm)

10468. r_KLMA_80126_subunit_degradation
   915 ATP + 915 H2O + KLMA 80126 subunit → 915 H+ + 915 ADP + 915 phosphate + 36 L-glycine + 51 L-serine + 71 L-glutamate + 34 L-glutamine + 50 L-aspartate + 23 L-alanine + 33 L-asparagine + 39 L-arginine + 32 L-threonine + 5 L-cysteine + 2 L-tryptophan + 12 L-methionine + 56 L-leucine + 40 L-valine + 44 L-isoleucine + 69 L-lysine + 27 L-proline + 14 L-histidine + 36 L-phenylalanine + 31 L-tyrosine  (cytoplasm)

10469. r_KLMA_80170_subunit_degradation
   815 ATP + 815 H2O + KLMA 80170 subunit → 815 H+ + 815 ADP + 815 phosphate + 31 L-glycine + 34 L-serine + 70 L-glutamate + 28 L-glutamine + 51 L-aspartate + 57 L-alanine + 23 L-asparagine + 31 L-arginine + 29 L-threonine + 7 L-cysteine + L-tryptophan + 11 L-methionine + 51 L-leucine + 35 L-valine + 29 L-isoleucine + 64 L-lysine + 28 L-proline + 8 L-histidine + 26 L-phenylalanine + 14 L-tyrosine  (cytoplasm)

10470. r_KLMA_80194_subunit_degradation
   375 ATP + 375 H2O + KLMA 80194 subunit → 375 H+ + 375 ADP + 375 phosphate + 18 L-glycine + 23 L-serine + 21 L-glutamate + 7 L-glutamine + 28 L-aspartate + 17 L-alanine + 11 L-asparagine + 13 L-arginine + 15 L-threonine + L-cysteine + 5 L-tryptophan + 8 L-methionine + 18 L-leucine + 11 L-valine + 10 L-isoleucine + 68 L-lysine + 4 L-proline + 4 L-histidine + 6 L-phenylalanine + 2 L-tyrosine  (cytoplasm)

10471. r_KLMA_80272_subunit_degradation
   854 ATP + 854 H2O + KLMA 80272 subunit → 854 H+ + 854 ADP + 854 phosphate + 29 L-glycine + 54 L-serine + 70 L-glutamate + 26 L-glutamine + 40 L-aspartate + 48 L-alanine + 26 L-asparagine + 31 L-arginine + 25 L-threonine + 3 L-cysteine + 4 L-tryptophan + 8 L-methionine + 74 L-leucine + 37 L-valine + 43 L-isoleucine + 67 L-lysine + 16 L-proline + 16 L-histidine + 22 L-phenylalanine + 19 L-tyrosine  (cytoplasm)

10472. r_KLMA_80399_subunit_degradation
   829 ATP + 829 H2O + KLMA 80399 subunit → 829 H+ + 829 ADP + 829 phosphate + 17 L-glycine + 61 L-serine + 81 L-glutamate + 17 L-glutamine + 74 L-aspartate + 30 L-alanine + 23 L-asparagine + 29 L-arginine + 30 L-threonine + 3 L-cysteine + 2 L-tryptophan + 11 L-methionine + 33 L-leucine + 27 L-valine + 29 L-isoleucine + 99 L-lysine + 23 L-proline + 8 L-histidine + 25 L-phenylalanine + 17 L-tyrosine  (cytoplasm)

10473. r_KLMA_80402_subunit_degradation
   109 ATP + 109 H2O + KLMA 80402 subunit → 109 H+ + 109 ADP + 109 phosphate + L-glycine + 9 L-serine + 12 L-glutamate + 3 L-glutamine + 12 L-aspartate + 3 L-alanine + 4 L-asparagine + 2 L-arginine + 5 L-threonine + 3 L-tryptophan + 3 L-methionine + 6 L-leucine + 3 L-valine + 2 L-isoleucine + 7 L-lysine + 4 L-proline + L-histidine + 3 L-phenylalanine + 2 L-tyrosine  (cytoplasm)

10474. dummyER_DSB_PDI_BIP_NEFS_complex Formation of folding complex with Kar2ATP and disulfide bond formation (dummyER_DSB_sec_BIP_NEFS_complex)
   dummyER → dummyER_Kar2ATPcplx  (endoplasmic reticulum)

10475. dummyER_DSB_PDI_II_PDI1_ERV2_Ero1p_complex Formation of folding complex with Kar2ATP and disulfide bond formation (dummyER_DSB_PDI_II_sec_PDI1_ERV2_Ero1p_complex)
   0.0210085 PDI-ox + dummyER_Kar2ATPcplx → 0.0210085 PDI + dummyER_DSB  (endoplasmic reticulum)

10476. dummyER DSB GPI G6 OG M1 M9 ERAD misfold sec Kar2p complex (dummyER_misfold_ERAD_sec_Kar2p_complex)
   dummyER_DSB_GPI_G6_OG_M1_M9 → dummyER_DSB_GPI_G6_OG_M1_M9_misf  (endoplasmic reticulum)

10477. dummyER_DSB_GPI_G6_OG_M1_M9_Survaliancecplx formation of misfoled protein_Yos9p_Hrd3p_Hrd1p_Usa1p_Der1p (dummyER_ERADL_sec_Cue1p_Ubc6p_Ubc7p_Yos9p_Hrd1p_Hrd3p_Der1p_Usa1p_complex)
   dummyER_DSB_GPI_G6_OG_M1_M9_misf_G4 → dummyER_DSB_GPI_G6_OG_M1_M9_misf_G5  (endoplasmic reticulum)

10478. dummyER_degradation_misfolding_c
   dummyER_misfolding → dummyER_subunit  (cytoplasm)

10479. dummyER DSB GPI G6 OG M1 M9 cycle accumulation sec acc kar2p complex (dummyER_cycle_accumulation_sec_acc_Kar2p_complex)
   dummyER_DSB_GPI_G6_OG_M1_M9_misf2 → dummyER_DSB_GPI_G6_OG_M1_M9_misfolding_acc  (endoplasmic reticulum)